Degradation of aromatic compounds - Actinocatenispora thailandica
KEGG pathway atl01220
Organism: Actinocatenispora thailandica (Prokaryotes > Bacteria > Actinomycetota > Actinocatenispora)
The steps and any description are KEGG's general ones. This genome's genes are matched to them by orthology.
Class: Pathway map

Microorganisms are known to be capable of degrading diverse chemical substances including man-made chemicals in the environment that are mostly aromatic compounds. This diagram illustrates combination patterns of reaction modules for biodegradation of aromatic compounds, consisting of three main types of ring dihydroxylation modules, followed by meta- or ortho-cleavage modules, together with an optional preprocessing module for converting methyl group to carboxyl group on the aromatic ring.

Reactions:
  2-Hydroxymuconate <=> gamma-Oxalocrotonate (R03966, EC 5.3.2.6). Catalysed by 4-oxalocrotonate tautomerase: Athai_47550.
  2-Hydroxy-5-methyl-cis,cis-muconate <=> 2-Oxo-5-methyl-cis-muconate (R05389, EC 5.3.2.6). Catalysed by 4-oxalocrotonate tautomerase: Athai_47550.
  trans-Cinnamate => cis-3-(3-Carboxyethenyl)-3,5-cyclohexadiene-1,2-diol. trans-Cinnamate + Oxygen + NADH + H+ <=> cis-3-(3-Carboxyethenyl)-3,5-cyclohexadiene-1,2-diol + NAD+ (R06783, EC 1.14.12.19). Catalysed by 3-phenylpropionate/trans-cinnamate dioxygenase ferredoxin reductase component: Athai_40100; 3-phenylpropionate/trans-cinnamate dioxygenase ferredoxin component: Athai_25950.
  2-Oxo-2,3-dihydrofuran-5-acetate => 3-Oxoadipate. 2-Oxo-2,3-dihydrofuran-5-acetate + H2O <=> 3-Oxoadipate (R02991, EC 3.1.1.24). Catalysed by 3-oxoadipate enol-lactonase: Athai_00680, Athai_68270.
  2-Hydroxycyclohexane-1-carbonyl-CoA => 2-Oxocyclohexane-1-carbonyl-CoA. 2-Hydroxycyclohexane-1-carbonyl-CoA + NAD+ <=> 2-Oxocyclohexane-1-carbonyl-CoA + NADH + H+ (R05582, EC 1.1.1.-). Catalysed by 2-hydroxycyclohexanecarboxyl-CoA dehydrogenase: fabG_2 (Athai_14910).
  2-Carboxy-2,5-dihydro-5-oxofuran-2-acetate => 2-Oxo-2,3-dihydrofuran-5-acetate. 2-Carboxy-2,5-dihydro-5-oxofuran-2-acetate <=> 2-Oxo-2,3-dihydrofuran-5-acetate + CO2 (R03470, EC 4.1.1.44). Catalysed by 4-carboxymuconolactone decarboxylase: pcaC (Athai_61130).
  Phenol => 4-Hydroxybenzoate. 4-Hydroxybenzoate <=> Phenol + CO2 (R01238, EC 4.1.1.61). Catalysed by flavin prenyltransferase: ubiX_1 (Athai_00820), ubiX_2 (Athai_44360).
  epsilon-Caprolactone => 6-Hydroxyhexanoic acid. epsilon-Caprolactone + H2O <=> 6-Hydroxyhexanoic acid (R03751, EC 3.1.1.83). Catalysed by epsilon-lactone hydrolase: Athai_33460.
  Adipate semialdehyde => Adipate. Adipate semialdehyde + NADP+ + H2O <=> Adipate + NADPH + H+ (R05099, EC 1.2.1.4). Catalysed by NADP-dependent aldehyde dehydrogenase: Athai_51790.
  (4R,7R)-4-Isopropenyl-7-methyl-2-oxo-oxepanone => (3R)-6-Hydroxy-3-isopropenyl-heptanoate. (4R,7R)-4-Isopropenyl-7-methyl-2-oxo-oxepanone + H2O <=> (3R)-6-Hydroxy-3-isopropenyl-heptanoate (R06390, EC 3.1.1.83). Catalysed by epsilon-lactone hydrolase: Athai_33460.
  Phenylpropanoate => cis-3-(Carboxy-ethyl)-3,5-cyclo-hexadiene-1,2-diol. Phenylpropanoate + Oxygen + NADH + H+ <=> cis-3-(Carboxy-ethyl)-3,5-cyclo-hexadiene-1,2-diol + NAD+ (R06782, EC 1.14.12.19). Catalysed by 3-phenylpropionate/trans-cinnamate dioxygenase ferredoxin reductase component: Athai_40100; 3-phenylpropionate/trans-cinnamate dioxygenase ferredoxin component: Athai_25950.
  1-Hydroxymethylnaphthalene => 1-Naphthaldehyde. 1-Hydroxymethylnaphthalene + NAD+ <=> 1-Naphthaldehyde + NADH + H+ (R06917, EC 1.1.1.1). Catalysed by alcohol dehydrogenase, propanol-preferring: adh_1 (Athai_29480).
  (2-Naphthyl)methanol => 2-Naphthaldehyde. (2-Naphthyl)methanol + NAD+ <=> 2-Naphthaldehyde + NADH + H+ (R06927, EC 1.1.1.1). Catalysed by alcohol dehydrogenase, propanol-preferring: adh_1.
